One subsystem of MegaModel for ASV01464;seqs=6653;samples=108 from 1 members (ModelSEED/MicrobiomeNotebooks), a genome-scale metabolic model of an organism or community that the file does not name: 4 reactions and 2 genes.
The model file names no subsystems; reactions are grouped by the subsystem or pathway that their identifiers have in BiGG, VMH, KEGG or MetaCyc, so a group may be only a fragment of its pathway.

reaction | equation | compartment | EC | gene rule | PMID
4-hydroxy-3-methylbut-2-enyl diphosphate reductase (NADP), reversible | 1-hydroxy-2-methyl-2-(E)-butenyl 4-diphosphate + H+ + NADPH <-> Dimethylallyl diphosphate + H2O + NADP+ | cytosol | 1.17.1.2 | SFHG_RS07940 | -
1-deoxy-D-xylulose reductoisomerase, reversible | 1-deoxy-D-xylulose 5-phosphate + H+ + NADPH <-> 2-C-methyl-D-erythritol 4-phosphate + NADP+ | cytosol | 1.1.1.267 | SFHG_RS09535 | -
isopentenyl-diphosphateNAD(P)+ oxidoreductase | 1-hydroxy-2-methyl-2-(E)-butenyl 4-diphosphate + H+ + NADPH -> H2O + Isopentenyl diphosphate + NADP+ | cytosol | 1.17.1.2 | SFHG_RS07940 | -
all-trans-Heptaprenyltransferase | all-trans-Heptaprenyl diphosphate + Isopentenyl diphosphate -> all-trans-Octaprenyl diphosphate + Diphosphate | cytosol | 2.5.1.90 | - | -

Subsystem: Terpenoid backbone biosynthesis